Tyrosine metabolism in Escherichia coli TA271
Subsystem of AGORA2 Escherichia coli TA271, a genome-scale metabolic model of Escherichia coli TA271, version 2.01. It holds 13 reactions and 16 genes.

1. 3,4-dihydroxyphenylacetate 2,3-dioxygenase, EC 1.13.11.15
   (3,4-dihydroxyphenyl)acetate + O2 -> 5-Carboxymethyl-2-hydroxymuconate semialdehyde + H+  (cytosol)
   Genes: ECLG_RS22430

2. 4 carboxy 2 hydroxymuconate 6 semialdehyde dehydrogenase, EC 1.1.1.312
   5-Carboxymethyl-2-hydroxymuconate semialdehyde + H2O + NAD+ -> 5-Carboxymethyl-2-hydroxymuconate + 2 H+ + NADH  (cytosol)
   Genes: ECLG_RS22425

3. 5 carboxymethyl 2 hydroxymuconate delta isomerase, EC 5.3.3.10
   5-Carboxymethyl-2-hydroxymuconate <-> 5-Carboxy-2-oxohept-3-enedioate  (cytosol)
   Genes: ECLG_RS22435

4. 5 carboxy 2 oxohept 3 enedioate decarboxylation, EC 4.1.1.68
   5-Carboxy-2-oxohept-3-enedioate + H+ -> 2-Hydroxyhepta-2-4-dienedioate + CO2  (cytosol)
   Genes: ECLG_RS22420

5. 2-hydroxyhepta-2,4-diene-1,7-dioate isomerase, EC 4.1.1.68
   2-Hydroxyhepta-2-4-dienedioate <-> 2-Oxohept-3-ene-1,7-dioate  (cytosol)
   Genes: ECLG_RS22420

6. 2-oxo-hept-3-ene-1,7-dioate hydratase, EC 4.2.1.-
   2-Oxohept-3-ene-1,7-dioate + H2O -> 2,4-Dihydroxyhept-2-enedioate  (cytosol)
   Genes: ECLG_RS22440

7. 2,4-dihydroxyhept-2-ene-1,7-dioic acid aldolase, EC 4.1.2.52
   2,4-Dihydroxyhept-2-enedioate -> Pyruvate + Succinic semialdehyde  (cytosol)
   Genes: ECLG_RS22445

8. Arogenate dehydrogenase (NAD+), EC 1.3.1.43
   L-Arogenate + NAD+ <-> CO2 + NADH + L-tyrosine  (cytosol)
   Genes: 656443.3.3362_10_23.peg

9. 2-iminoacetate synthase
   S-Adenosyl-L-methionine + NADPH + L-tyrosine <-> 5-Deoxyadenosine + H+ + Iminoglycine + L-methionine + NADP+ + p-Cresol  (cytosol)
   Genes: 656443.3.4959.peg

10. Tyrosine Transaminase, EC 2.6.1.1, 2.6.1.5, 2.6.1.57, 2.6.1.9
   2-Oxoglutarate + L-tyrosine <-> 3-(4-hydroxyphenyl)pyruvate + L-glutamate  (cytosol)
   Genes: 656443.3.1221_21.peg or 656443.3.1768_21.peg or 656443.3.1769_21.peg or 656443.3.2718_20.peg or 656443.3.41_21.peg or 656443.3.5036_16.peg

11. prephenate dehydrogenase, EC 1.3.1.12
   NAD+ + Prephenate -> 3-(4-hydroxyphenyl)pyruvate + CO2 + NADH  (cytosol)
   Genes: 656443.3.3362_10_23.peg

12. PrephenateNADP+ oxidoreductase(decarboxylating), EC 1.3.1.13
   NADP+ + Prephenate -> 3-(4-hydroxyphenyl)pyruvate + CO2 + NADPH  (cytosol)
   Genes: ECLG_RS08720

13. Tyramine:Oxygen Oxidoreductase (Deaminating) (Flavin-Containing) (Cytosol), EC 1.4.3.21, 1.4.3.4, 1.4.9.2, 1.4.99.4
   H2O + O2 + Tyramine -> (4-hydroxyphenyl)acetaldehyde + Hydrogen peroxide + Ammonium  (cytosol)
   Genes: ECLG_RS15475